Nucleotide interconversion in Prevotella veroralis DSM 19559
Subsystem of AGORA 1.03 Prevotella veroralis DSM 19559, a genome-scale metabolic model of Prevotella veroralis DSM 19559. It holds 68 reactions and 29 genes.

- 2,3-cyclic UMP(1-) + H2O → 3-UMP(2-) + H+ in the cytosol. 2,3-Cyclic UMP 3-nucleotidohydrolase, encoded by g.29670.CDS.1956.
- 2,3-Cyclic CMP + H2O → 3-cmp + H+ in the cytosol. 2,3-Cyclic CMP 3-nucleotidohydrolase, encoded by g.29670.CDS.1956.
- 2,3-Cyclic AMP + H2O → 3-AMP(2-) + H+ in the cytosol. 2,3-Cyclic AMP 3-nucleotidohydrolase, encoded by g.29670.CDS.1956.
- 2,3-Cyclic GMP + H2O → 3-GMP + H+ in the cytosol. 2,3-Cyclic GMP 3-nucleotidohydrolase, encoded by g.29670.CDS.1956.
- ATP + Deoxycytidine ⇌ ADP + dCMP + H+ in the cytosol. deoxycytidine kinase, no gene assigned.
- ATP + dCMP ⇌ ADP + dCDP in the cytosol. Cytidylate Kinase (dCMP) (EC 2.7.4.13, 2.7.4.14, 2.7.4.25), encoded by g.29670.CDS.1540 or g.29670.CDS.1291.
- AMP + dCTP ⇌ ADP + dCDP in the cytosol. adenylate kinase (dCTP), encoded by 1122993.3.peg.1702.
- ATP + dCDP ⇌ ADP + dCTP in the cytosol. Nucleoside-Diphosphate Kinase (ATP:dCDP) (EC 2.7.4.6), no gene assigned.
- AMP + ATP ⇌ 2 ADP in the cytosol. Adenylate Kinase (EC 2.7.4.3), encoded by 1122993.3.peg.1702.
- AMP + GTP ⇌ ADP + GDP in the cytosol. Adentylate Kinase (GTP) (EC 2.7.4.10, 2.7.4.4), encoded by 1122993.3.peg.1702.
- ADPribose + H2O → AMP + 2 H+ + alpha-D-Ribose 5-phosphate in the cytosol. ADPribose Diphosphatase (EC 3.6.1.13), encoded by g.29670.CDS.51.
- L-aspartate(1-) + GTP + IMP → N6-(1,2-Dicarboxyethyl)-AMP + GDP + 2 H+ + phosphate in the cytosol. Adenylosuccinate Synthase (EC 6.3.4.4), encoded by 1122993.3.peg.1738.
- H2O + adenosine 3,5-bismonophosphate(4-) → AMP + phosphate in the cytosol. 3, 5-Bisphosphate Nucleotidase (EC 3.1.3.7, 3.1.3.97), encoded by unknown gene.
- ATP + Cytidine → ADP + CMP + H+ in the cytosol. ATPcytidine 5-Phosphotransferase (EC 2.7.1.213, 2.7.1.48), encoded by g.29670.CDS.1764 or g.29670.CDS.1050.
- Cytidine + GTP → CMP + GDP + H+ in the cytosol. cytidine kinase (GTP) (EC 2.7.1.213, 2.7.1.48), encoded by g.29670.CDS.1050 or g.29670.CDS.1764.
- ATP + CMP ⇌ ADP + CDP in the cytosol. Cytidylate Kinase (CMP) (EC 2.7.4.14, 2.7.4.25), encoded by g.29670.CDS.1291 or g.29670.CDS.1540.
- AMP + CTP ⇌ ADP + CDP in the cytosol. adenylate kinase (CTP), encoded by 1122993.3.peg.1702.
- ATP + CDP ⇌ ADP + CTP in the cytosol. Nucleoside-Diphosphate Kinase (ATP:CDP) (EC 2.7.4.6), no gene assigned.
- CTP + Reduced thioredoxin → dCTP + H2O + Oxidized thioredoxin in the cytosol. ribonucleoside-triphosphate reductase (CTP) (EC 1.17.4.2), encoded by g.29670.CDS.1959.
- CDP + Reduced thioredoxin → dCDP + H2O + Oxidized thioredoxin in the cytosol. Ribonucleoside-Diphosphate Reductase (CDP) (EC 1.17.4.1), encoded by g.29670.CDS.1574 or g.29670.CDS.1643.
- ATP + Deoxyuridine → ADP + dUMP + H+ in the cytosol. Deoxyuridine Kinase (ATP:Deoxyuridine) (EC 2.7.1.145, 2.7.1.21), encoded by g.29670.CDS.1305.
- dUMP + 5,10-Methylenetetrahydrofolate → 7,8-Dihydrofolate + dTMP in the cytosol. Thymidylate Synthase (EC 2.1.1.45), encoded by g.29670.CDS.1481.
- ATP + dTMP → ADP + dTDP in the cytosol. DTMP Kinase (EC 2.7.4.12, 2.7.4.13, 2.7.4.9), encoded by unknown gene.
- AMP + dTTP ⇌ ADP + dTDP in the cytosol. adenylate kinase (dTTP), encoded by 1122993.3.peg.1702.
- ATP + dTDP ⇌ ADP + dTTP in the cytosol. Nucleoside-Diphosphate Kinase (ATP:dTDP) (EC 2.7.4.6), no gene assigned.
- dTTP + H2O → dTMP + H+ + Diphosphate in the cytosol. Nucleoside triphosphate pyrophosphorylase (dttp) (EC 3.6.1.19, 3.6.1.9), no gene assigned.
- ATP + dUMP ⇌ ADP + dUDP in the cytosol. ATP:dUMP Phosphotransferase, encoded by g.29670.CDS.1165 or g.29670.CDS.1741.
- AMP + dUTP ⇌ ADP + dUDP in the cytosol. adenylate kinase (dUTP), encoded by 1122993.3.peg.1702.
- ATP + dUDP ⇌ ADP + dUTP in the cytosol. Nucleoside-Diphosphate Kinase (ATP:dUDP) (EC 2.7.4.6), no gene assigned.
- Deoxyuridine + phosphate ⇌ 2-Deoxy-D-ribose 1-phosphate + uracil in the cytosol. Deoxyuridine Phosphorylase (EC 2.4.2.1, 2.4.2.2, 2.4.2.3), encoded by g.29670.CDS.1117 or g.29670.CDS.2146.
- H2O + IMP + NAD+ → H+ + NADH + Xanthosine 5-phosphate in the cytosol. IMP Dehydrogenase (EC 1.1.1.205), encoded by 1122993.3.peg.397.
- ATP + L-glutamine + H2O + Xanthosine 5-phosphate → AMP + L-glutamate(1-) + GMP + 2 H+ + Diphosphate in the cytosol. GMP Synthase (EC 6.3.5.2), encoded by 1122993.3.peg.2419.
- ATP + GMP ⇌ ADP + GDP in the cytosol. Guanylate Kinase (GMP:ATP) (EC 2.7.4.8), encoded by g.29670.CDS.1741 or g.29670.CDS.1741.
- dATP + GMP ⇌ dADP + GDP in the cytosol. guanylate kinase (GMPdATP) (EC 2.7.4.8), encoded by g.29670.CDS.1741.
- AMP + dATP ⇌ ADP + dADP in the cytosol. adenylate kinase (dATP), encoded by 1122993.3.peg.1702.
- ATP + dADP ⇌ ADP + dATP in the cytosol. Nucleoside-Diphosphate Kinase (ATP:dADP) (EC 2.7.4.6), no gene assigned.
- ATP + dAMP(2-) ⇌ ADP + dADP in the cytosol. ATP:AMP Phosphotransferase Ec:2.7.4.11, encoded by g.29670.CDS.1736.
- GMP + H2O → Guanosine + phosphate in the cytosol. 5-Nucleotidase (GMP) (EC 3.1.3.5), encoded by g.29670.CDS.1112 or g.29670.CDS.995 or g.29670.CDS.1956.
- H2O + Xanthosine 5-phosphate → phosphate + xanthosine in the cytosol. 5-Nucleotidase (XMP) (EC 3.1.3.5), encoded by g.29670.CDS.1112 or g.29670.CDS.995 or g.29670.CDS.1956.
- phosphate + xanthosine ⇌ alpha-D-Ribose 1-phosphate + Xanthine in the cytosol. Purine-Nucleoside Phosphorylase (Xanthosine) (EC 2.4.2.-, 2.4.2.1), encoded by g.29670.CDS.1117 or g.29670.CDS.2146.
- Adenosine + phosphate ⇌ Adenine + alpha-D-Ribose 1-phosphate in the cytosol. Purine-Nucleoside Phosphorylase (Adenosine) (EC 2.4.2.1), encoded by g.29670.CDS.1117 or g.29670.CDS.2146.
- ATP + GDP ⇌ ADP + GTP in the cytosol. Nucleoside-Diphosphate Kinase (ATP:GDP) (EC 2.7.4.6), no gene assigned.
- ATP + UDP ⇌ ADP + UTP in the cytosol. Nucleoside-Diphosphate Kinase (ATP:UDP) (EC 2.7.4.6), no gene assigned.
- ATP + Ammonium + UTP → ADP + CTP + 2 H+ + phosphate in the cytosol. CTP Synthase (NH3) (EC 6.3.4.2), encoded by g.29670.CDS.1924.
- Cytidine + UTP → CMP + H+ + UDP in the cytosol. UTPcytidine 5-phosphotransferase, encoded by g.29670.CDS.1050 or g.29670.CDS.1764.
- Reduced thioredoxin + UTP → dUTP + H2O + Oxidized thioredoxin in the cytosol. ribonucleoside-triphosphate reductase (UTP) (EC 1.17.4.2), encoded by g.29670.CDS.1959.
- AMP + UTP ⇌ ADP + UDP in the cytosol. Uridine triphosphate:AMP phosphotransferase, encoded by 1122993.3.peg.1702.
- AMP + H2O → Adenosine + phosphate in the cytosol. 5-Nucleotidase (AMP) (EC 3.1.3.5), encoded by g.29670.CDS.995 or g.29670.CDS.1956 or g.29670.CDS.1112.
- Adenosine + ATP → ADP + AMP + H+ in the cytosol. Adenosine Kinase (EC 2.7.1.20, 2.7.1.74), encoded by g.29670.CDS.1262.
- H2O + Guanosine 3,5-bis(diphosphate) → GDP + Diphosphate in the cytosol. guanosine-3,5-bis(diphosphate) 3-diphosphatase (EC 3.1.7.2), encoded by g.29670.CDS.949.
- ADP + Reduced thioredoxin → dADP + H2O + Oxidized thioredoxin in the cytosol. Ribonucleoside-Diphosphate Reductase (ADP) (EC 1.17.4.1), encoded by g.29670.CDS.1574 or g.29670.CDS.1643.
- GDP + Reduced thioredoxin → dGDP + H2O + Oxidized thioredoxin in the cytosol. Ribonucleoside-Diphosphate Reductase (GDP) (EC 1.17.4.1), encoded by g.29670.CDS.1574 or g.29670.CDS.1643.
- AMP + dGTP ⇌ ADP + dGDP in the cytosol. adenylate kinase (dGTP), encoded by 1122993.3.peg.1702.
- ATP + dGMP ⇌ ADP + dGDP in the cytosol. Deoxyguanylate Kinase (dGMP:ATP) (EC 2.7.4.12, 2.7.4.13, 2.7.4.8), encoded by g.29670.CDS.1741 or g.29670.CDS.1741.
- ATP + dGDP ⇌ ADP + dGTP in the cytosol. Nucleoside-Diphosphate Kinase (ATP:dGDP) (EC 2.7.4.6), no gene assigned.
- dGTP + H2O → Deoxyguanosine + triphosphate(5-) in the cytosol. Nucleoside triphosphate tripolyhydrolase (EC 3.1.5.1), encoded by g.29670.CDS.397.
- ATP + Deoxyguanosine → ADP + dGMP + H+ in the cytosol. ATP:Deoxyguanosine 5-Phosphotransferase, encoded by ((g.29670.CDS.1892 or g.29670.CDS.1791) and (g.29670.CDS.1892 or g.29670.CDS.1791)) or (g.29670.CDS.1791 or g.29670.CDS.1892).
- dGMP + H2O → Deoxyguanosine + phosphate in the cytosol. 5-Nucleotidase (dGMP) (EC 3.1.3.5, 3.1.3.89), encoded by g.29670.CDS.1956 or g.29670.CDS.995 or g.29670.CDS.1112.
- AMP + triphosphate(5-) ⇌ ADP + Diphosphate in the cytosol. adenylate kinase (Inorganic triphosphate) (EC 2.7.4.3), encoded by g.29670.CDS.1736.
- Reduced thioredoxin + UDP → dUDP + H2O + Oxidized thioredoxin in the cytosol. Ribonucleoside-Diphosphate Reductase (UDP) (EC 1.17.4.1), encoded by g.29670.CDS.1574 or g.29670.CDS.1643.
- ATP + Reduced thioredoxin → dATP + H2O + Oxidized thioredoxin in the cytosol. ribonucleoside-triphosphate reductase (ATP) (EC 1.17.4.2), encoded by g.29670.CDS.1959.
- GTP + Reduced thioredoxin → dGTP + H2O + Oxidized thioredoxin in the cytosol. ribonucleoside-triphosphate reductase (GTP) (EC 1.17.4.2), encoded by g.29670.CDS.1959.
- ATP + Thymidine → ADP + dTMP + H+ in the cytosol. Thymidine Kinase (ATP:Thymidine) (EC 2.7.1.145, 2.7.1.21), encoded by g.29670.CDS.1305.
- ATP + UMP ⇌ ADP + UDP in the cytosol. UMP Kinase (EC 2.7.4.14, 2.7.4.22, 2.7.4.4), encoded by 1122993.3.peg.1636.
- Cytidine + ITP(3-) → CMP + H+ + IDP(3-) in the cytosol. ITPcytidine 5-phosphotransferase, encoded by g.29670.CDS.1540 or g.29670.CDS.1291.
- ATP + IDP(3-) ⇌ ADP + ITP(3-) in the cytosol. Nucleoside-Diphosphate Kinase (ATP:IDP) (EC 2.7.4.6), no gene assigned.
- ATP + 2-deoxyadenosine → ADP + dAMP(2-) + H+ in the cytosol. Deoxyadenosine Kinase (EC 2.7.1.145, 2.7.1.74, 2.7.1.76), encoded by (g.29670.CDS.1791 or g.29670.CDS.1892) and (g.29670.CDS.1892 or g.29670.CDS.1791).
- dAMP(2-) + H2O → 2-deoxyadenosine + phosphate in the cytosol. 5-Nucleotidase (dAMP) (EC 3.1.3.5, 3.1.3.89), encoded by g.29670.CDS.995 or g.29670.CDS.1956 or g.29670.CDS.1112.